ec042 (PaulineGHG/aucomana): pyruvate fermentation to acetone
Organism: an organism or community that the file does not name
3 reactions and 6 genes.

1. pyruvate oxidoreductase (PYRUFLAVREDUCT-RXN)
   2 an oxidized ferredoxin [iron-sulfur] cluster + pyruvate + CoA <-> acetyl-CoA + CO2 + 2 a reduced ferredoxin [iron-sulfur] cluster + H+  (cytosol)
   Genes: EC042_1068

2. Acetoacetyl-CoA:acetate CoA-transferase (ACETOACETYL-COA-TRANSFER-RXN)
   acetyl-CoA + acetoacetate <-> acetate + acetoacetyl-CoA  (cytosol)
   Genes: EC042_1861

3. acetyl-CoA acetyltransferase (ACETYL-COA-ACETYLTRANSFER-RXN)
   2 acetyl-CoA <-> CoA + acetoacetyl-CoA  (cytosol)
   Genes: (EC042_2465) or (EC042_4223) or (EC042_2582) or (EC042_3042)